# Metabolic pathways - Wolbachia endosymbiont of Dipetalonema caudispina (part 2 of 3)
KEGG pathway weu01100
Organism: Wolbachia endosymbiont of Dipetalonema caudispina (Prokaryotes > Bacteria > Alphaproteobacteria > Wolbachia)
Derived from the reference map by orthology, which does not show that the pathway is active here.

[Lysine biosynthesis, succinyl-DAP pathway, aspartate => lysine (module M00016, partly present)]
4. (2S,4S)-4-Hydroxy-2,3,4,5-tetrahydrodipicolinate <=> 2,3,4,5-Tetrahydrodipicolinate. 2,3,4,5-Tetrahydrodipicolinate + NAD+ + H2O <=> (2S,4S)-4-Hydroxy-2,3,4,5-tetrahydrodipicolinate + NADH + H+ (R04198, EC 1.17.1.8). Catalysed by 4-hydroxy-tetrahydrodipicolinate reductase: GOY14_01650. Alternatively: 2,3,4,5-Tetrahydrodipicolinate + NADP+ + H2O <=> (2S,4S)-4-Hydroxy-2,3,4,5-tetrahydrodipicolinate + NADPH + H+ (R04199, EC 1.17.1.8). Catalysed by 4-hydroxy-tetrahydrodipicolinate reductase: GOY14_01650.
5. 2,3,4,5-Tetrahydrodipicolinate <=> N-Succinyl-2-L-amino-6-oxoheptanedioate. Succinyl-CoA + 2,3,4,5-Tetrahydrodipicolinate + H2O <=> CoA + N-Succinyl-2-L-amino-6-oxoheptanedioate (R04365, EC 2.3.1.117). Catalysed by 2,3,4,5-tetrahydropyridine-2,6-dicarboxylate N-succinyltransferase: dapD (GOY14_02715).
6. N-Succinyl-2-L-amino-6-oxoheptanedioate <=> N-Succinyl-LL-2,6-diaminoheptanedioate. N-Succinyl-LL-2,6-diaminoheptanedioate + 2-Oxoglutarate <=> N-Succinyl-2-L-amino-6-oxoheptanedioate + L-Glutamate (R04475, EC 2.6.1.17). Catalysed by acetylornithine/N-succinyldiaminopimelate aminotransferase: GOY14_00320.
7. N-Succinyl-LL-2,6-diaminoheptanedioate <=> LL-2,6-Diaminoheptanedioate. N-Succinyl-LL-2,6-diaminoheptanedioate + H2O <=> Succinate + LL-2,6-Diaminoheptanedioate (R02734, EC 3.5.1.18). Catalysed by succinyl-diaminopimelate desuccinylase: dapE (GOY14_02490).
8. LL-2,6-Diaminoheptanedioate <=> meso-2,6-Diaminoheptanedioate (R02735, EC 5.1.1.7). Catalysed by diaminopimelate epimerase: dapF (GOY14_01855).
9. meso-2,6-Diaminoheptanedioate <=> L-Lysine. Reaction R00451. No gene is listed for this step.

[Riboflavin biosynthesis, plants and bacteria, GTP => riboflavin/FMN/FAD (module M00125, partly present)]
1. GTP <=> 2,5-Diamino-6-(5-phospho-D-ribosylamino)pyrimidin-4(3H)-one. GTP + 4 H2O <=> Formate + 2,5-Diamino-6-(5-phospho-D-ribosylamino)pyrimidin-4(3H)-one + 2 Orthophosphate (R00425, EC 3.5.4.25). Catalysed by GTP cyclohydrolase II: ribA (GOY14_01275).
2. 2,5-Diamino-6-(5-phospho-D-ribosylamino)pyrimidin-4(3H)-one <=> 5-Amino-6-(5'-phosphoribosylamino)uracil. 2,5-Diamino-6-(5-phospho-D-ribosylamino)pyrimidin-4(3H)-one + H2O <=> 5-Amino-6-(5'-phosphoribosylamino)uracil + Ammonia (R03459, EC 3.5.4.26). Catalysed by diaminohydroxyphosphoribosylaminopyrimidine deaminase / 5-amino-6-(5-phosphoribosylamino)uracil reductase: ribD (GOY14_01070).
3. 5-Amino-6-(5'-phosphoribosylamino)uracil <=> 5-Amino-6-(5'-phospho-D-ribitylamino)uracil. 5-Amino-6-(5'-phospho-D-ribitylamino)uracil + NADP+ <=> 5-Amino-6-(5'-phosphoribosylamino)uracil + NADPH + H+ (R03458, EC 1.1.1.193). Catalysed by diaminohydroxyphosphoribosylaminopyrimidine deaminase / 5-amino-6-(5-phosphoribosylamino)uracil reductase: ribD.
4. 5-Amino-6-(5'-phospho-D-ribitylamino)uracil <=> 5-Amino-6-(1-D-ribitylamino)uracil. Reaction R07280. No gene is listed for this step.
5. New starting compound: D-Ribulose 5-phosphate <=> L-3,4-Dihydroxybutan-2-one 4-phosphate. D-Ribulose 5-phosphate <=> L-3,4-Dihydroxybutan-2-one 4-phosphate + Formate (R07281, EC 4.1.99.12). Catalysed by 3,4-dihydroxy 2-butanone 4-phosphate synthase: ribB (GOY14_02030).
6. 5-Amino-6-(1-D-ribitylamino)uracil + L-3,4-Dihydroxybutan-2-one 4-phosphate <=> 6,7-Dimethyl-8-(D-ribityl)lumazine. 5-Amino-6-(1-D-ribitylamino)uracil + L-3,4-Dihydroxybutan-2-one 4-phosphate <=> 6,7-Dimethyl-8-(D-ribityl)lumazine + 2 H2O + Orthophosphate (R04457, EC 2.5.1.78). Catalysed by 6,7-dimethyl-8-ribityllumazine synthase: GOY14_01325.
7. 6,7-Dimethyl-8-(D-ribityl)lumazine <=> Riboflavin. 2 6,7-Dimethyl-8-(D-ribityl)lumazine <=> Riboflavin + 5-Amino-6-(1-D-ribitylamino)uracil (R00066, EC 2.5.1.9). Catalysed by riboflavin synthase: GOY14_00720.
8. Riboflavin <=> FMN. ATP + Riboflavin <=> ADP + FMN (R00549, EC 2.7.1.26). Catalysed by riboflavin kinase / FMN adenylyltransferase: ribF (GOY14_00085).
9. FMN <=> FAD. ATP + FMN <=> Diphosphate + FAD (R00161, EC 2.7.7.2). Catalysed by riboflavin kinase / FMN adenylyltransferase: ribF.

[Heme biosynthesis, plants and bacteria, glutamate => heme (module M00121, partly present)]
1. L-Glutamate <=> L-Glutamyl-tRNA(Glu). tRNA(Glu) + L-Glutamate + ATP <=> L-Glutamyl-tRNA(Glu) + Diphosphate + AMP (R05578, EC 6.1.1.17). Catalysed by glutamyl-tRNA synthetase: GOY14_02695, GOY14_03135.
2. L-Glutamyl-tRNA(Glu) <=> (S)-4-Amino-5-oxopentanoate. Reaction R04109. No gene is listed for this step.
3. (S)-4-Amino-5-oxopentanoate <=> 5-Aminolevulinate. Reaction R02272. No gene is listed for this step.
4. 5-Aminolevulinate <=> Porphobilinogen. 2 5-Aminolevulinate <=> Porphobilinogen + 2 H2O (R00036, EC 4.2.1.24). Catalysed by porphobilinogen synthase: hemB (GOY14_00925).
5. Porphobilinogen <=> Hydroxymethylbilane. 4 Porphobilinogen + H2O <=> Hydroxymethylbilane + 4 Ammonia (R00084, EC 2.5.1.61). Catalysed by hydroxymethylbilane synthase: hemC (GOY14_01500).
6. Hydroxymethylbilane <=> Uroporphyrinogen III. Hydroxymethylbilane <=> Uroporphyrinogen III + H2O (R03165, EC 4.2.1.75). Catalysed by uroporphyrinogen-III synthase: GOY14_01580.
7. Uroporphyrinogen III <=> Coproporphyrinogen III. Uroporphyrinogen III <=> Coproporphyrinogen III + 4 CO2 (R03197, EC 4.1.1.37). Catalysed by uroporphyrinogen decarboxylase: GOY14_00010.
8. Coproporphyrinogen III <=> Protoporphyrinogen IX. Coproporphyrinogen III + Oxygen <=> Protoporphyrinogen IX + 2 CO2 + 2 H2O (R03220, EC 1.3.3.3). Catalysed by coproporphyrinogen III oxidase: hemF (GOY14_02080).
9. Protoporphyrinogen IX <=> Protoporphyrin. Protoporphyrinogen IX + 3 Acceptor <=> Protoporphyrin + 3 Reduced acceptor (R12605, EC 1.3.99.-). Catalysed by protoporphyrinogen IX oxidase: hemJ (GOY14_01630).
10. Protoporphyrin <=> Heme. Protoporphyrin + Fe2+ <=> Heme + 2 H+ (R00310, EC 4.98.1.1). Catalysed by protoporphyrin/coproporphyrin ferrochelatase: hemH (GOY14_01540).

[Pimeloyl-ACP biosynthesis, BioC-BioH pathway, malonyl-ACP => pimeloyl-ACP (module M00572, partly present)]
1. Malonyl-[acyl-carrier protein] <=> Malonyl-[acp] methyl ester. Reaction R09543. No gene is listed for this step.
2. Malonyl-[acp] methyl ester <=> 3-Ketoglutaryl-[acp] methyl ester. Malonyl-[acp] methyl ester + Malonyl-[acyl-carrier protein] <=> 3-Ketoglutaryl-[acp] methyl ester + CO2 + Acyl-carrier protein (R10115, EC 2.3.1.179). Catalysed by 3-oxoacyl-[acyl-carrier-protein] synthase II: fabF.
3. 3-Ketoglutaryl-[acp] methyl ester <=> 3-Hydroxyglutaryl-[acp] methyl ester. 3-Ketoglutaryl-[acp] methyl ester + NADPH + H+ <=> 3-Hydroxyglutaryl-[acp] methyl ester + NADP+ (R10116, EC 1.1.1.100). Catalysed by 3-oxoacyl-[acyl-carrier protein] reductase: fabG.
4. 3-Hydroxyglutaryl-[acp] methyl ester <=> Enoylglutaryl-[acp] methyl ester. 3-Hydroxyglutaryl-[acp] methyl ester <=> Enoylglutaryl-[acp] methyl ester + H2O (R10117, EC 4.2.1.59). Catalysed by 3-hydroxyacyl-[acyl-carrier-protein] dehydratase: fabZ.
5. Enoylglutaryl-[acp] methyl ester <=> Glutaryl-[acp] methyl ester. Enoylglutaryl-[acp] methyl ester + NADPH + H+ <=> Glutaryl-[acp] methyl ester + NADP+ (R10118, EC 1.3.1.10). Catalysed by enoyl-[acyl-carrier protein] reductase I: GOY14_00670.
6. Glutaryl-[acp] methyl ester <=> 3-Ketopimeloyl-[acp] methyl ester. Glutaryl-[acp] methyl ester + Malonyl-[acyl-carrier protein] <=> 3-Ketopimeloyl-[acp] methyl ester + CO2 + Acyl-carrier protein (R10119, EC 2.3.1.179). Catalysed by 3-oxoacyl-[acyl-carrier-protein] synthase II: fabF.
7. 3-Ketopimeloyl-[acp] methyl ester <=> 3-Hydroxypimeloyl-[acp] methyl ester. 3-Ketopimeloyl-[acp] methyl ester + NADPH + H+ <=> 3-Hydroxypimeloyl-[acp] methyl ester + NADP+ (R10120, EC 1.1.1.100). Catalysed by 3-oxoacyl-[acyl-carrier protein] reductase: fabG.
8. 3-Hydroxypimeloyl-[acp] methyl ester <=> Enoylpimeloyl-[acp] methyl ester. 3-Hydroxypimeloyl-[acp] methyl ester <=> Enoylpimeloyl-[acp] methyl ester + H2O (R10121, EC 4.2.1.59). Catalysed by 3-hydroxyacyl-[acyl-carrier-protein] dehydratase: fabZ.
9. Enoylpimeloyl-[acp] methyl ester <=> Pimeloyl-[acyl-carrier protein] methyl ester. Enoylpimeloyl-[acp] methyl ester + NADPH + H+ <=> Pimeloyl-[acyl-carrier protein] methyl ester + NADP+ (R10122, EC 1.3.1.10). Catalysed by enoyl-[acyl-carrier protein] reductase I: GOY14_00670.
10. Pimeloyl-[acyl-carrier protein] methyl ester <=> Pimeloyl-[acyl-carrier protein]. Reaction R09725. No gene is listed for this step.

[Tetrahydrofolate biosynthesis, mediated by ribA and trpF, GTP => THF (module M00840, partly present)]
1. GTP <=> 2,5-Diamino-6-(5-phospho-D-ribosylamino)pyrimidin-4(3H)-one. Reaction R00425 (ribA), as in step 1 of module M00125.
2. 2,5-Diamino-6-(5-phospho-D-ribosylamino)pyrimidin-4(3H)-one <=> Dihydroneopterin phosphate. Reaction R11072. No gene is listed for this step.
3. Dihydroneopterin phosphate <=> 7,8-Dihydroneopterin. Reaction R04621. No gene is listed for this step.
4. 7,8-Dihydroneopterin <=> 6-(Hydroxymethyl)-7,8-dihydropterin. 7,8-Dihydroneopterin <=> Glycolaldehyde + 6-(Hydroxymethyl)-7,8-dihydropterin (R03504, EC 4.1.2.25). Catalysed by 7,8-dihydroneopterin aldolase/epimerase/oxygenase: GOY14_01415.
5. 6-(Hydroxymethyl)-7,8-dihydropterin <=> 6-Hydroxymethyl-7,8-dihydropterin diphosphate. ATP + 6-(Hydroxymethyl)-7,8-dihydropterin <=> AMP + 6-Hydroxymethyl-7,8-dihydropterin diphosphate (R03503, EC 2.7.6.3). Catalysed by 2-amino-4-hydroxy-6-hydroxymethyldihydropteridine diphosphokinase / dihydropteroate synthase: folP (GOY14_01420).
6. From the product of step 4: 6-(Hydroxymethyl)-7,8-dihydropterin <=> Dihydropteroate. 6-(Hydroxymethyl)-7,8-dihydropterin + 4-Aminobenzoate <=> Dihydropteroate + H2O (R03066, EC 2.5.1.15). Catalysed by 2-amino-4-hydroxy-6-hydroxymethyldihydropteridine diphosphokinase / dihydropteroate synthase: folP.
7. From the product of step 5: 6-Hydroxymethyl-7,8-dihydropterin diphosphate <=> Dihydropteroate. 6-Hydroxymethyl-7,8-dihydropterin diphosphate + 4-Aminobenzoate <=> Diphosphate + Dihydropteroate (R03067, EC 2.5.1.15). Catalysed by 2-amino-4-hydroxy-6-hydroxymethyldihydropteridine diphosphokinase / dihydropteroate synthase: folP.
8. Dihydropteroate <=> Dihydrofolate. ATP + Dihydropteroate + L-Glutamate <=> ADP + Orthophosphate + Dihydrofolate (R02237, EC 6.3.2.12, 6.3.2.17). Catalysed by dihydrofolate synthase / folylpolyglutamate synthase: GOY14_01185.
9. Dihydrofolate <=> Tetrahydrofolate. Tetrahydrofolate + NAD+ <=> Dihydrofolate + NADH + H+ (R00936, EC 1.5.1.3). Catalysed by dihydrofolate reductase: GOY14_01425. Alternatively: Tetrahydrofolate + NADP+ <=> Dihydrofolate + NADPH + H+ (R00939, EC 1.5.1.3). Catalysed by dihydrofolate reductase: GOY14_01425.

[Gluconeogenesis, oxaloacetate => fructose-6P (module M00003, partly present)]
1. Oxaloacetate <=> Phosphoenolpyruvate. Reaction R00431 or R00726 or R00341. No gene is listed for this step.
2. Phosphoenolpyruvate <=> 2-Phospho-D-glycerate. 2-Phospho-D-glycerate <=> Phosphoenolpyruvate + H2O (R00658, EC 4.2.1.11). Catalysed by enolase 1/2/3: GOY14_03240.
3. 2-Phospho-D-glycerate <=> 3-Phospho-D-glycerate (R01518, EC 5.4.2.12). Catalysed by 2,3-bisphosphoglycerate-independent phosphoglycerate mutase: GOY14_03220.
4. 3-Phospho-D-glycerate <=> 3-Phospho-D-glyceroyl phosphate. Reaction R01512 (pgk), as in step 2 of module M00165.
5. 3-Phospho-D-glyceroyl phosphate <=> D-Glyceraldehyde 3-phosphate. Reaction R01061 (gap), as in step 3 of module M00165.
6. D-Glyceraldehyde 3-phosphate <=> Glycerone phosphate. Reaction R01015 (GOY14_00195), as in step 4 of module M00165.
7. Glycerone phosphate + D-Glyceraldehyde 3-phosphate <=> D-Fructose 1,6-bisphosphate. Reaction R01068 (GOY14_00205), as in step 5 of module M00165.
8. D-Fructose 1,6-bisphosphate <=> D-Fructose 6-phosphate. Reaction R00762 (glpX), as in step 6 of module M00165.

[Ubiquinone biosynthesis, prokaryotes, chorismate (+ polyprenyl-PP) => ubiquinol (module M00117, partly present)]
1. Chorismate <=> 4-Hydroxybenzoate. Reaction R01302. No gene is listed for this step.
2. 4-Hydroxybenzoate + all-trans-Polyprenyl diphosphate <=> 4-Hydroxy-3-polyprenylbenzoate. all-trans-Polyprenyl diphosphate + 4-Hydroxybenzoate <=> 4-Hydroxy-3-polyprenylbenzoate + Diphosphate (R05000, EC 2.5.1.39). Catalysed by 4-hydroxybenzoate polyprenyltransferase: GOY14_00955.
3. 4-Hydroxy-3-polyprenylbenzoate <=> 2-Polyprenylphenol. 2-Polyprenylphenol + CO2 <=> 4-Hydroxy-3-polyprenylbenzoate (R04985, EC 4.1.1.98). Catalysed by 4-hydroxy-3-polyprenylbenzoate decarboxylase: GOY14_01745; flavin prenyltransferase: GOY14_00325.
4. 2-Polyprenylphenol <=> 2-Polyprenyl-6-hydroxyphenol. Reaction R08768. No gene is listed for this step.
5. 2-Polyprenyl-6-hydroxyphenol <=> 2-Polyprenyl-6-methoxyphenol. 2-Polyprenyl-6-hydroxyphenol + S-Adenosyl-L-methionine <=> 2-Polyprenyl-6-methoxyphenol + S-Adenosyl-L-homocysteine (R08769, EC 2.1.1.222). Catalysed by 2-polyprenyl-6-hydroxyphenyl methylase / 3-demethylubiquinone-9 3-methyltransferase: ubiG (GOY14_02190).
6. 2-Polyprenyl-6-methoxyphenol <=> 2-Methoxy-6-all-trans-polyprenyl-1,4-benzoquinol. 2-Polyprenyl-6-methoxyphenol + Oxygen <=> 2-Methoxy-6-all-trans-polyprenyl-1,4-benzoquinol + H2O (R12658, EC 1.14.13.-). Catalysed by 2-octaprenyl-6-methoxyphenol hydroxylase: ubiH (GOY14_01715).
7. 2-Methoxy-6-all-trans-polyprenyl-1,4-benzoquinol <=> 5-Methoxy-2-methyl-3-(all-trans-polyprenyl)benzene-1,4-diol. S-Adenosyl-L-methionine + 2-Methoxy-6-all-trans-polyprenyl-1,4-benzoquinol <=> S-Adenosyl-L-homocysteine + 5-Methoxy-2-methyl-3-(all-trans-polyprenyl)benzene-1,4-diol (R09737, EC 2.1.1.201). Catalysed by demethylmenaquinone methyltransferase / 2-methoxy-6-polyprenyl-1,4-benzoquinol methylase: ubiE (GOY14_02050).
8. 5-Methoxy-2-methyl-3-(all-trans-polyprenyl)benzene-1,4-diol <=> 3-Demethylubiquinol. 5-Methoxy-2-methyl-3-(all-trans-polyprenyl)benzene-1,4-diol + Reduced acceptor + Oxygen <=> 3-Demethylubiquinol + Acceptor + H2O (R12067, EC 1.14.99.60). Catalysed by 3-demethoxyubiquinol 3-hydroxylase: GOY14_02585.
9. 3-Demethylubiquinol <=> Ubiquinol. S-Adenosyl-L-methionine + 3-Demethylubiquinol <=> S-Adenosyl-L-homocysteine + Ubiquinol (R12657, EC 2.1.1.64). Catalysed by 2-polyprenyl-6-hydroxyphenyl methylase / 3-demethylubiquinone-9 3-methyltransferase: ubiG.

[C5 isoprenoid biosynthesis, non-mevalonate pathway (module M00096, partly present)]
1. D-Glyceraldehyde 3-phosphate + Pyruvate <=> 1-Deoxy-D-xylulose 5-phosphate. Reaction R05636. No gene is listed for this step.
2. 1-Deoxy-D-xylulose 5-phosphate <=> 2-C-Methyl-D-erythritol 4-phosphate. 2-C-Methyl-D-erythritol 4-phosphate + NADP+ <=> 1-Deoxy-D-xylulose 5-phosphate + NADPH + H+ (R05688, EC 1.1.1.267). Catalysed by 1-deoxy-D-xylulose-5-phosphate reductoisomerase: GOY14_01640.
3. 2-C-Methyl-D-erythritol 4-phosphate <=> 4-(Cytidine 5'-diphospho)-2-C-methyl-D-erythritol. 2-C-Methyl-D-erythritol 4-phosphate + CTP <=> 4-(Cytidine 5'-diphospho)-2-C-methyl-D-erythritol + Diphosphate (R05633, EC 2.7.7.60). Catalysed by 2-C-methyl-D-erythritol 4-phosphate cytidylyltransferase / 2-C-methyl-D-erythritol 2,4-cyclodiphosphate synthase: ispD (GOY14_00190).
4. 4-(Cytidine 5'-diphospho)-2-C-methyl-D-erythritol <=> 2-Phospho-4-(cytidine 5'-diphospho)-2-C-methyl-D-erythritol. 4-(Cytidine 5'-diphospho)-2-C-methyl-D-erythritol + ATP <=> 2-Phospho-4-(cytidine 5'-diphospho)-2-C-methyl-D-erythritol + ADP (R05634, EC 2.7.1.148). Catalysed by 4-diphosphocytidyl-2-C-methyl-D-erythritol kinase: GOY14_01670.
5. 2-Phospho-4-(cytidine 5'-diphospho)-2-C-methyl-D-erythritol <=> 2-C-Methyl-D-erythritol 2,4-cyclodiphosphate. 2-Phospho-4-(cytidine 5'-diphospho)-2-C-methyl-D-erythritol <=> 2-C-Methyl-D-erythritol 2,4-cyclodiphosphate + CMP (R05637, EC 4.6.1.12). Catalysed by 2-C-methyl-D-erythritol 4-phosphate cytidylyltransferase / 2-C-methyl-D-erythritol 2,4-cyclodiphosphate synthase: ispD.
6. 2-C-Methyl-D-erythritol 2,4-cyclodiphosphate <=> 1-Hydroxy-2-methyl-2-butenyl 4-diphosphate. 2-C-Methyl-D-erythritol 2,4-cyclodiphosphate + 2 Reduced ferredoxin <=> 1-Hydroxy-2-methyl-2-butenyl 4-diphosphate + H2O + 2 Oxidized ferredoxin (R08689, EC 1.17.7.1). Catalysed by (E)-4-hydroxy-3-methylbut-2-enyl-diphosphate synthase: ispG (GOY14_01485). Alternatively: 1-Hydroxy-2-methyl-2-butenyl 4-diphosphate + H2O + Oxidized flavodoxin <=> 2-C-Methyl-D-erythritol 2,4-cyclodiphosphate + Reduced flavodoxin (R10859, EC 1.17.7.3). Catalysed by (E)-4-hydroxy-3-methylbut-2-enyl-diphosphate synthase: ispG.
7. 1-Hydroxy-2-methyl-2-butenyl 4-diphosphate <=> Isopentenyl diphosphate. 1-Hydroxy-2-methyl-2-butenyl 4-diphosphate + 2 Reduced ferredoxin + 2 H+ <=> Isopentenyl diphosphate + 2 Oxidized ferredoxin + H2O (R05884, EC 1.17.7.4). Catalysed by 4-hydroxy-3-methylbut-2-en-1-yl diphosphate reductase: ispH (GOY14_00445).
8. Isopentenyl diphosphate <=> Dimethylallyl diphosphate. Reaction R01123. No gene is listed for this step.

[De novo pyrimidine biosynthesis, glutamine (+ PRPP) => UMP (module M00051, partly present)]
1. L-Glutamine <=> Carbamoyl phosphate. 2 ATP + L-Glutamine + HCO3- + H2O <=> 2 ADP + Orthophosphate + L-Glutamate + Carbamoyl phosphate (R00575, EC 6.3.5.5). Catalysed by carbamoyl-phosphate synthase large subunit: carB (GOY14_02170).
2. Carbamoyl phosphate <=> N-Carbamoyl-L-aspartate. Carbamoyl phosphate + L-Aspartate <=> Orthophosphate + N-Carbamoyl-L-aspartate (R01397, EC 2.1.3.2). Catalysed by aspartate carbamoyltransferase catalytic subunit: GOY14_03200.
3. N-Carbamoyl-L-aspartate <=> (S)-Dihydroorotate. (S)-Dihydroorotate + H2O <=> N-Carbamoyl-L-aspartate (R01993, EC 3.5.2.3). Catalysed by dihydroorotase: GOY14_03140.
4. (S)-Dihydroorotate <=> Orotate. (S)-Dihydroorotate + Quinone <=> Orotate + Hydroquinone (R01868, EC 1.3.5.2). Catalysed by dihydroorotate dehydrogenase: GOY14_00125.
5. Orotate + 5-Phospho-alpha-D-ribose 1-diphosphate <=> Orotidine 5'-phosphate. Orotidine 5'-phosphate + Diphosphate <=> Orotate + 5-Phospho-alpha-D-ribose 1-diphosphate (R01870, EC 2.4.2.10). Catalysed by orotate phosphoribosyltransferase: GOY14_01510.
6. Orotidine 5'-phosphate <=> UMP. Orotidine 5'-phosphate <=> UMP + CO2 (R00965, EC 4.1.1.23). Catalysed by orotidine-5'-phosphate decarboxylase: pyrF (GOY14_01590).

[UDP-MurNAc biosynthesis, Fru-6P => UDP-MurNAc (module M00995, partly present)]
1. D-Fructose 6-phosphate <=> D-Glucosamine 6-phosphate. L-Glutamine + D-Fructose 6-phosphate <=> L-Glutamate + D-Glucosamine 6-phosphate (R00768, EC 2.6.1.16). Catalysed by glutamine---fructose-6-phosphate transaminase (isomerizing): glmS (GOY14_03160).
2. D-Glucosamine 6-phosphate <=> alpha-D-Glucosamine 1-phosphate. Reaction R02060. No gene is listed for this step.
3. alpha-D-Glucosamine 1-phosphate <=> N-Acetyl-alpha-D-glucosamine 1-phosphate. Acetyl-CoA + alpha-D-Glucosamine 1-phosphate <=> CoA + N-Acetyl-alpha-D-glucosamine 1-phosphate (R05332, EC 2.3.1.157). Catalysed by bifunctional UDP-N-acetylglucosamine pyrophosphorylase / glucosamine-1-phosphate N-acetyltransferase: GOY14_00730.
4. N-Acetyl-alpha-D-glucosamine 1-phosphate <=> UDP-N-acetyl-alpha-D-glucosamine. UTP + N-Acetyl-alpha-D-glucosamine 1-phosphate <=> Diphosphate + UDP-N-acetyl-alpha-D-glucosamine (R00416, EC 2.7.7.23). Catalysed by bifunctional UDP-N-acetylglucosamine pyrophosphorylase / glucosamine-1-phosphate N-acetyltransferase: GOY14_00730.
5. UDP-N-acetyl-alpha-D-glucosamine <=> UDP-N-acetyl-3-(1-carboxyvinyl)-D-glucosamine. Phosphoenolpyruvate + UDP-N-acetyl-alpha-D-glucosamine <=> UDP-N-acetyl-3-(1-carboxyvinyl)-D-glucosamine + Orthophosphate (R00660, EC 2.5.1.7). Catalysed by UDP-N-acetylglucosamine 1-carboxyvinyltransferase: murA (GOY14_00355).
6. UDP-N-acetyl-3-(1-carboxyvinyl)-D-glucosamine <=> UDP-N-acetylmuramate. UDP-N-acetylmuramate + NAD+ <=> UDP-N-acetyl-3-(1-carboxyvinyl)-D-glucosamine + NADH + H+ (R03191, EC 1.3.1.98). Catalysed by UDP-N-acetylmuramate dehydrogenase: murB (GOY14_01495). Alternatively: UDP-N-acetylmuramate + NADP+ <=> UDP-N-acetyl-3-(1-carboxyvinyl)-D-glucosamine + NADPH + H+ (R03192, EC 1.3.1.98). Catalysed by UDP-N-acetylmuramate dehydrogenase: murB.

[C1-unit interconversion, prokaryotes (module M00140, partly present)]
1. Tetrahydrofolate <=> 5,10-Methylenetetrahydrofolate. 5,10-Methylenetetrahydrofolate + Glycine + H2O <=> Tetrahydrofolate + L-Serine (R00945, EC 2.1.2.1). Catalysed by glycine hydroxymethyltransferase: GOY14_00025.
2. 5,10-Methylenetetrahydrofolate <=> 5,10-Methenyltetrahydrofolate. 5,10-Methylenetetrahydrofolate + NADP+ <=> 5,10-Methenyltetrahydrofolate + NADPH (R01220, EC 1.5.1.5). Catalysed by methylenetetrahydrofolate dehydrogenase (NADP+) / methenyltetrahydrofolate cyclohydrolase: folD (GOY14_00330).
3. 5,10-Methenyltetrahydrofolate <=> 10-Formyltetrahydrofolate. 5,10-Methenyltetrahydrofolate + H2O <=> 10-Formyltetrahydrofolate + H+ (R01655, EC 3.5.4.9). Catalysed by methylenetetrahydrofolate dehydrogenase (NADP+) / methenyltetrahydrofolate cyclohydrolase: folD.
4. 10-Formyltetrahydrofolate <=> Tetrahydrofolate. Reaction R00943. No gene is listed for this step.

[Fatty acid biosynthesis, initiation (module M00082, partly present)]
1. Acetyl-CoA <=> Malonyl-CoA. Reaction R00742. No gene is listed for this step.
2. Malonyl-CoA <=> Malonyl-[acyl-carrier protein]. Malonyl-CoA + Acyl-carrier protein <=> CoA + Malonyl-[acyl-carrier protein] (R01626, EC 2.3.1.39). Catalysed by [acyl-carrier-protein] S-malonyltransferase: fabD (GOY14_03215).
3. From the substrate of step 1: Acetyl-CoA <=> Acetyl-[acyl-carrier protein]. Reaction R01624. No gene is listed for this step.
4. Acetyl-[acyl-carrier protein] + Malonyl-[acyl-carrier protein] <=> Acetoacetyl-[acp]. Reaction R04355 (fabF), as in step 1 of module M00083.
- Alternative to steps 3-4: Acetyl-CoA + Malonyl-[acyl-carrier protein] <=> Acetoacetyl-[acp]. Acetyl-CoA + Malonyl-[acyl-carrier protein] <=> Acetoacetyl-[acp] + CoA + CO2 (R10707, EC 2.3.1.180). Catalysed by 3-oxoacyl-[acyl-carrier-protein] synthase III: fabH (GOY14_01050).

[C10-C20 isoprenoid biosynthesis, bacteria (module M00364, partly present)]
1. Dimethylallyl diphosphate + Isopentenyl diphosphate <=> Geranyl diphosphate. Dimethylallyl diphosphate + Isopentenyl diphosphate <=> Diphosphate + Geranyl diphosphate (R01658, EC 2.5.1.1). Catalysed by farnesyl diphosphate synthase: GOY14_00160.
2. Geranyl diphosphate + Isopentenyl diphosphate <=> trans,trans-Farnesyl diphosphate. Geranyl diphosphate + Isopentenyl diphosphate <=> Diphosphate + trans,trans-Farnesyl diphosphate (R02003, EC 2.5.1.10). Catalysed by farnesyl diphosphate synthase: GOY14_00160.
3. trans,trans-Farnesyl diphosphate + Isopentenyl diphosphate <=> Geranylgeranyl diphosphate. Reaction R02061. No gene is listed for this step.

[Further reactions]
- Propanoyl-CoA <=> (S)-Methylmalonyl-CoA. ATP + Propanoyl-CoA + HCO3- <=> ADP + Orthophosphate + (S)-Methylmalonyl-CoA (R01859, EC 6.4.1.3). Catalysed by propionyl-CoA carboxylase alpha subunit: GOY14_02690; propionyl-CoA carboxylase beta subunit: GOY14_00630.
- L-Methionine <=> S-Adenosyl-L-methionine. Orthophosphate + Diphosphate + S-Adenosyl-L-methionine <=> ATP + L-Methionine + H2O (R00177, EC 2.5.1.6). Catalysed by S-adenosylmethionine synthetase: GOY14_01945.
- trans-Anhydromevalonate 5-phosphate <=> Isopentenyl phosphate. trans-Anhydromevalonate 5-phosphate <=> Isopentenyl phosphate + CO2 (R12895, EC 4.1.1.126). Catalysed by flavin prenyltransferase: GOY14_00325.
- 2-Phosphoglycolate <=> Glycolate. 2-Phosphoglycolate + H2O <=> Glycolate + Orthophosphate (R01334, EC 3.1.3.18). Catalysed by phosphoglycolate phosphatase: GOY14_03010.
- Glycine <=> Ammonia. Glycine + Tetrahydrofolate + NAD+ <=> 5,10-Methylenetetrahydrofolate + Ammonia + CO2 + NADH + H+ (R01221, EC 1.4.1.27). Catalysed by dihydrolipoyl dehydrogenase: lpdA.
- Demethylmenaquinol <=> Menaquinol. Demethylmenaquinol + S-Adenosyl-L-methionine <=> Menaquinol + S-Adenosyl-L-homocysteine (R09736, EC 2.1.1.163). Catalysed by demethylmenaquinone methyltransferase / 2-methoxy-6-polyprenyl-1,4-benzoquinol methylase: ubiE.
- L-Cystathionine <=> L-Homocysteine. L-Cystathionine + H2O <=> L-Homocysteine + Ammonia + Pyruvate (R01286, EC 4.4.1.13). Catalysed by cysteine-S-conjugate beta-lyase: metC (GOY14_01960).
- Coproporphyrin III <=> Fe-coproporphyrin III. Fe-coproporphyrin III + 2 H+ <=> Coproporphyrin III + Fe2+ (R11329, EC 4.99.1.9). Catalysed by protoporphyrin/coproporphyrin ferrochelatase: hemH.
- (Z)-But-2-ene-1,2,3-tricarboxylate <=> (2S,3R)-3-Hydroxybutane-1,2,3-tricarboxylate. (2S,3R)-3-Hydroxybutane-1,2,3-tricarboxylate <=> (Z)-But-2-ene-1,2,3-tricarboxylate + H2O (R04425, EC 4.2.1.99). Catalysed by aconitate hydratase A / 2-methylisocitrate dehydratase: acnA.
- D-Mannose 6-phosphate <=> D-Mannose 1-phosphate (R01818, EC 5.4.2.8). Catalysed by phosphomannomutase: GOY14_02255.
- Oxaloacetate <=> L-Aspartate. L-Aspartate + 2-Oxoglutarate <=> Oxaloacetate + L-Glutamate (R00355, EC 2.6.1.1). Catalysed by aspartate aminotransferase: GOY14_00015.
- Glycine <=> 5-Aminolevulinate. Succinyl-CoA + Glycine <=> 5-Aminolevulinate + CoA + CO2 (R00830, EC 2.3.1.37). Catalysed by 5-aminolevulinate synthase: hemA (GOY14_03025).
- N-Acetyl-L-glutamate <=> N-Acetyl-L-glutamate 5-phosphate. ATP + N-Acetyl-L-glutamate <=> ADP + N-Acetyl-L-glutamate 5-phosphate (R02649, EC 2.7.2.8). Catalysed by acetylglutamate kinase: argB (GOY14_03100).
- N-Acetyl-L-glutamate 5-semialdehyde <=> N-Acetylornithine. N-Acetylornithine + 2-Oxoglutarate <=> N-Acetyl-L-glutamate 5-semialdehyde + L-Glutamate (R02283, EC 2.6.1.11). Catalysed by acetylornithine/N-succinyldiaminopimelate aminotransferase: GOY14_00320.
- Anthraniloyl-CoA <=> 2-Methylquinolin-4-ol. Anthraniloyl-CoA + 2 Malonyl-CoA <=> 2-Methylquinolin-4-ol + 3 CO2 + 3 CoA (R12049, EC 2.3.1.-). Catalysed by acyl carrier protein: GOY14_00155.
- Pantetheine 4'-phosphate <=> Dephospho-CoA. ATP + Pantetheine 4'-phosphate <=> Diphosphate + Dephospho-CoA (R03035, EC 2.7.7.3). Catalysed by pantetheine-phosphate adenylyltransferase: coaD (GOY14_02125).
- 3-Amino-2-oxopropyl phosphate <=> Pyridoxine phosphate. 3-Amino-2-oxopropyl phosphate + 1-Deoxy-D-xylulose 5-phosphate <=> Pyridoxine phosphate + Orthophosphate + 2 H2O (R05838, EC 2.6.99.2). Catalysed by pyridoxine 5-phosphate synthase: GOY14_02520.
- Pyridoxine phosphate <=> Pyridoxal phosphate. Pyridoxine phosphate + Oxygen <=> Hydrogen peroxide + Pyridoxal phosphate (R00278, EC 1.4.3.5). Catalysed by pyridoxamine 5'-phosphate oxidase: pdxH (GOY14_00615).
- IMP <=> Inosine. IMP + H2O <=> Inosine + Orthophosphate (R01126, EC 3.1.3.5). Catalysed by 5'/3'-nucleotidase: surE (GOY14_01400).
- AMP <=> Adenosine. AMP + H2O <=> Adenosine + Orthophosphate (R00183, EC 3.1.3.5). Catalysed by 5'/3'-nucleotidase: surE.
- Ammonia <=> L-Glutamine. ATP + L-Glutamate + Ammonia <=> ADP + Orthophosphate + L-Glutamine (R00253, EC 6.3.1.2). Catalysed by glutamine synthetase: GOY14_01730.
- (2R)-3-Sulfolactate <=> 3-Sulfopyruvate. (2R)-3-Sulfolactate + NAD+ <=> 3-Sulfopyruvate + NADH + H+ (R07136, EC 1.1.1.37). Catalysed by malate dehydrogenase: mdh.
